Carbapenem biosynthesis - Escherichia coli O103:H2 12009 (EHEC)
KEGG pathway eoh00332
Organism: Escherichia coli O103:H2 12009 (EHEC) (Prokaryotes > Bacteria > Enterobacteria > Escherichia)
Projected from a reference pathway through KEGG orthologs, so not all of it need apply to this organism.
Class: Metabolism > Biosynthesis of other secondary metabolites

[Reactions]
L-Glutamate => L-Glutamyl 5-phosphate. ATP + L-Glutamate <=> ADP + L-Glutamyl 5-phosphate (R00239, EC 2.7.2.11). Catalysed by glutamate 5-kinase: proB (ECO103_0257).
L-Glutamyl 5-phosphate => L-Glutamate 5-semialdehyde. L-Glutamate 5-semialdehyde + Orthophosphate + NADP+ <=> L-Glutamyl 5-phosphate + NADPH + H+ (R03313, EC 1.2.1.41). Catalysed by glutamate-5-semialdehyde dehydrogenase: proA (ECO103_0258).
